Cardiolipin Biosynthesis CL(22:5(4Z,7Z,10Z,13Z,16Z)/18:0/20:3(11Z,14Z,17Z)/14:0) (SMP0695522)

Organism: Rattus norvegicus
Category: Metabolite Pathway / Metabolic
Propagated by homology from SMP0238983

Summary
Cardiolipin (CL) is an important component of the inner mitochondrial membrane where it constitutes about 20% of the total lipid composition. It is essential for the optimal function of numerous enzymes that are involved in mitochondrial energy metabolism (Wikipedia). Cardiolipin biosynthesis occurs mainly in the mitochondria, but there also exists an alternative synthesis route for CDP-diacylglycerol that takes place in the endoplasmic reticulum. This second route may supplement this pathway. All membrane-localized enzymes are coloured dark green in the image. First, dihydroxyacetone phosphate (or glycerone phosphate) from glycolysis is used by the cytosolic enzyme glycerol-3-phosphate dehydrogenase [NAD(+)] to synthesize sn-glycerol 3-phosphate. Second, the mitochondrial outer membrane enzyme glycerol-3-phosphate acyltransferase esterifies an acyl-group to the sn-1 position of sn-glycerol 3-phosphate to form 1-acyl-sn-glycerol 3-phosphate (lysophosphatidic acid or LPA). Third, the enzyme 1-acyl-sn-glycerol-3-phosphate acyltransferase converts LPA into phosphatidic acid (PA or 1,2-diacyl-sn-glycerol 3-phosphate) by esterifying an acyl-group to the sn-2 position of the glycerol backbone. PA is then transferred to the inner mitochondrial membrane to continue cardiolipin synthesis. Fourth, magnesium-dependent phosphatidate cytidylyltransferase catalyzes the conversion of PA into CDP-diacylglycerol. Fifth, CDP-diacylglycerol--glycerol-3-phosphate 3-phosphatidyltransferase synthesizes phosphatidylglycerophosphate (PGP). Sixth, phosphatidylglycerophosphatase and protein-tyrosine phosphatase dephosphorylates PGP to form phosphatidylglycerol (PG). Last, cardiolipin synthase catalyzes the synthesis of cardiolipin by transferring a phosphatidyl group from a second CDP-diacylglycerol to PG. It requires a divalent metal cation cofactor.

References
PMID 15057822, PMID 22673903, PMID 15489334, PMID 15632090